One subsystem of edd-s34l373t13-poxB-2N (JBEI/edd), a genome-scale metabolic model of Escherichia coli str. K-12 substr. MG1655: 270 reactions and 7 genes (part 1 of 2).

1. (R)-Propane-1,2-diol transport via diffusion (extracellular to periplasm)
   (R)-Propane-1,2-diol [extracellular] ⇌ (R)-Propane-1,2-diol [periplasm]
   Genes: phoE [b0241] or ompF [b0929] or ompN [b1377] or ompC [b2215]

2. (S)-Propane-1,2-diol transport via diffusion (extracellular to periplasm)
   (S)-Propane-1,2-diol [extracellular] ⇌ (S)-Propane-1,2-diol [periplasm]
   Genes: phoE [b0241] or ompF [b0929] or ompN [b1377] or ompC [b2215]

3. 23cAMP transport via diffusion (extracellular to periplasm)
   2',3'-Cyclic AMP [extracellular] ⇌ 2',3'-Cyclic AMP [periplasm]
   Genes: phoE [b0241] or ompF [b0929] or ompN [b1377] or ompC [b2215]

4. 23cCMP transport via diffusion (extracellular to periplasm)
   2',3'-Cyclic CMP [extracellular] ⇌ 2',3'-Cyclic CMP [periplasm]
   Genes: phoE [b0241] or ompF [b0929] or ompN [b1377] or ompC [b2215]

5. 23cGMP transport via diffusion (extracellular to periplasm)
   2',3'-Cyclic GMP [extracellular] ⇌ 2',3'-Cyclic GMP [periplasm]
   Genes: phoE [b0241] or ompF [b0929] or ompN [b1377] or ompC [b2215]

6. 23cUMP transport via diffusion (extracellular to periplasm)
   2',3'-Cyclic UMP [extracellular] ⇌ 2',3'-Cyclic UMP [periplasm]
   Genes: phoE [b0241] or ompF [b0929] or ompN [b1377] or ompC [b2215]

7. 2,3-diaminopropionate transport via diffusion
   2,3-diaminopropionate [extracellular] ⇌ 2,3-diaminopropionate [periplasm]
   Genes: phoE [b0241] or ompF [b0929] or ompN [b1377] or ompC [b2215]

8. meso-2,6-Diaminoheptanedioate transport via diffusion (extracellular to periplasm)
   meso-2,6-Diaminoheptanedioate [extracellular] ⇌ meso-2,6-Diaminoheptanedioate [periplasm]
   Genes: phoE [b0241] or ompF [b0929] or ompN [b1377] or ompC [b2215]

9. dihydroxyphenylacetaldehyde transport via diffusion (extracellular to periplasm)
   3,4-Dihydroxyphenylacetaldehyde [extracellular] ⇌ 3,4-Dihydroxyphenylacetaldehyde [periplasm]
   Genes: phoE [b0241] or ompF [b0929] or ompN [b1377] or ompC [b2215]

10. 3AMP transport via diffusion (extracellular to periplasm)
   3'-AMP [extracellular] ⇌ 3'-AMP [periplasm]
   Genes: phoE [b0241] or ompF [b0929] or ompN [b1377] or ompC [b2215]

11. 3CMP transport via diffusion (extracellular to periplasm)
   3'-cmp [extracellular] ⇌ 3'-cmp [periplasm]
   Genes: phoE [b0241] or ompF [b0929] or ompN [b1377] or ompC [b2215]

12. 3GMP transport via diffusion (extracellular to periplasm)
   3'-GMP [extracellular] ⇌ 3'-GMP [periplasm]
   Genes: ompF [b0929] or ompN [b1377] or ompC [b2215] or phoE [b0241]

13. 3-hydroxypropionate transport via diffusion (extracellular to periplasm)
   3-Hydroxypropanoate [extracellular] ⇌ 3-Hydroxypropanoate [periplasm]
   Genes: ompN [b1377] or ompF [b0929] or ompC [b2215] or phoE [b0241]

14. LalaDgluMdap (tripeptide) transport via diffusion (extracellular to periplasm)
   L-alanine-D-glutamate-meso-2,6-diaminoheptanedioate [extracellular] ⇌ L-alanine-D-glutamate-meso-2,6-diaminoheptanedioate [periplasm]
   Genes: phoE [b0241] or ompF [b0929] or ompN [b1377] or ompC [b2215]

15. 3UMP transport via diffusion (extracellular to periplasm)
   3'-UMP [extracellular] ⇌ 3'-UMP [periplasm]
   Genes: phoE [b0241] or ompF [b0929] or ompN [b1377] or ompC [b2215]

16. 4-hydroxyphenylacetaldehyde transport via diffusion (extracellular to periplasm)
   4-Hydroxyphenylacetaldehyde [extracellular] ⇌ 4-Hydroxyphenylacetaldehyde [periplasm]
   Genes: phoE [b0241] or ompF [b0929] or ompN [b1377] or ompC [b2215]

17. LalaDgluMdapDala (pentapeptide) transport via diffusion (extracellular to periplasm)
   L-alanine-D-glutamate-meso-2,6-diaminoheptanedioate-D-alanine [extracellular] ⇌ L-alanine-D-glutamate-meso-2,6-diaminoheptanedioate-D-alanine [periplasm]
   Genes: phoE [b0241] or ompF [b0929] or ompN [b1377] or ompC [b2215]

18. 5-Dehydro-D-gluconate transport via diffusion (extracellular to periplasm)
   5-Dehydro-D-gluconate [extracellular] ⇌ 5-Dehydro-D-gluconate [periplasm]
   Genes: phoE [b0241] or ompF [b0929] or ompC [b2215] or ompN [b1377]

19. 5-Methylthio-D-ribose transport via proton diffusion (extracellular to periplasm)
   5-Methylthio-D-ribose [extracellular] ⇌ 5-Methylthio-D-ribose [periplasm]
   Genes: ompN [b1377] or ompF [b0929] or ompC [b2215] or phoE [b0241]

20. 4-aminobutyrate transport via diffusion (extracellular to periplasm)
   4-Aminobutanoate [extracellular] ⇌ 4-Aminobutanoate [periplasm]
   Genes: phoE [b0241] or ompF [b0929] or ompN [b1377] or ompC [b2215]

21. acetoacetate transport via diffusion (extracellular to periplasm)
   Acetoacetate [extracellular] ⇌ Acetoacetate [periplasm]
   Genes: phoE [b0241] or ompF [b0929] or ompN [b1377] or ompC [b2215]

22. acetaldehyde transport via diffusion (extracellular to periplasm)
   Acetaldehyde [extracellular] ⇌ Acetaldehyde [periplasm]
   Genes: phoE [b0241] or ompF [b0929] or ompN [b1377] or ompC [b2215]

23. N-acetyl-D-galactosamine 1-phosphate transport via diffusion (extracellular to periplasm)
   N-Acetyl-D-galactosamine 1-phosphate [extracellular] ⇌ N-Acetyl-D-galactosamine 1-phosphate [periplasm]
   Genes: phoE [b0241] or ompF [b0929] or ompN [b1377] or ompC [b2215]

24. N-acetyl-D-galactosamine transport via diffusion (extracellular to periplasm)
   N-Acetyl-D-galactosamine [extracellular] ⇌ N-Acetyl-D-galactosamine [periplasm]
   Genes: phoE [b0241] or ompF [b0929] or ompN [b1377] or ompC [b2215]

25. N-acetyl-D-glucosamine 1-phosphate transport via diffusion (extracellular to periplasm)
   N-Acetyl-D-glucosamine 1-phosphate [extracellular] ⇌ N-Acetyl-D-glucosamine 1-phosphate [periplasm]
   Genes: phoE [b0241] or ompF [b0929] or ompN [b1377] or ompC [b2215]

26. N-Acetyl-D-glucosamine transport via diffusion (extracellular to periplasm)
   N-Acetyl-D-glucosamine [extracellular] ⇌ N-Acetyl-D-glucosamine [periplasm]
   Genes: phoE [b0241] or ompF [b0929] or ompN [b1377] or ompC [b2215]

27. N-acetyl-D-mannosamine transport via diffusion (extracellular to periplasm)
   N-Acetyl-D-mannosamine [extracellular] ⇌ N-Acetyl-D-mannosamine [periplasm]
   Genes: phoE [b0241] or ompF [b0929] or ompN [b1377] or ompC [b2215]

28. N-acetylmuramate transport via diffusion (extracellular to periplasm)
   N-Acetylmuramate [extracellular] → N-Acetylmuramate [periplasm]
   Genes: phoE [b0241] or ompF [b0929] or ompN [b1377] or ompC [b2215]

29. O-Acetyl-L-serine transport via diffusion (extracellular to periplasm)
   O-Acetyl-L-serine [extracellular] ⇌ O-Acetyl-L-serine [periplasm]
   Genes: ompN [b1377] or ompC [b2215] or phoE [b0241] or ompF [b0929]

30. Acetate transport via diffusion (extracellular to periplasm)
   Acetate [extracellular] → Acetate [periplasm]
   Genes: phoE [b0241] or ompF [b0929] or ompN [b1377] or ompC [b2215]

31. adenine transport via diffusion (extracellular to periplasm)
   Adenine [extracellular] ⇌ Adenine [periplasm]
   Genes: phoE [b0241] or ompF [b0929] or ompN [b1377] or ompC [b2215]

32. agmatine transport via diffusion (extracellular to periplasm)
   Agmatine [extracellular] ⇌ Agmatine [periplasm]
   Genes: phoE [b0241] or ompF [b0929] or ompN [b1377] or ompC [b2215]

33. alpha-ketoglutarate transport via diffusion (extracellular to periplasm)
   2-Oxoglutarate [extracellular] ⇌ 2-Oxoglutarate [periplasm]
   Genes: phoE [b0241] or ompF [b0929] or ompN [b1377] or ompC [b2215]

34. D-alanyl-D-alanine (DalaDala) transport via diffusion (extracellular to periplasm)
   D-Alanyl-D-alanine [extracellular] ⇌ D-Alanyl-D-alanine [periplasm]
   Genes: phoE [b0241] or ompF [b0929] or ompN [b1377] or ompC [b2215]

35. L-alanine transport via diffusion (extracellular to periplasm)
   L-Alanine [extracellular] ⇌ L-Alanine [periplasm]
   Genes: phoE [b0241] or ompF [b0929] or ompN [b1377] or ompC [b2215]

36. allantoin transport via diffusion (extracellular to periplasm)
   Allantoin [extracellular] ⇌ Allantoin [periplasm]
   Genes: phoE [b0241] or ompF [b0929] or ompN [b1377] or ompC [b2215]

37. Allose transport via diffusion (extracellular to periplasm)
   D-Allose [extracellular] ⇌ D-Allose [periplasm]
   Genes: phoE [b0241] or ompF [b0929] or ompN [b1377] or ompC [b2215]

38. AMP transport via diffusion (extracellular to periplasm)
   AMP [extracellular] ⇌ AMP [periplasm]
   Genes: ompC [b2215] or ompF [b0929] or ompN [b1377] or phoE [b0241]

39. GlcNAc-anhMurNAc transport via diffusion (extracellular to periplasm)
   N-Acetyl-D-glucosamine(anhydrous)N-Acetylmuramic acid [extracellular] ⇌ N-Acetyl-D-glucosamine(anhydrous)N-Acetylmuramic acid [periplasm]
   Genes: phoE [b0241] or ompF [b0929] or ompN [b1377] or ompC [b2215]

40. arbutin transport via diffusion (extracellular to periplasm)
   Arbutin [extracellular] → Arbutin [periplasm]
   Genes: ompC [b2215] or ompN [b1377] or phoE [b0241] or ompF [b0929]

41. L-arabinose transport via diffusion (extracellular to periplasm)
   L-Arabinose [extracellular] ⇌ L-Arabinose [periplasm]
   Genes: phoE [b0241] or ompF [b0929] or ompN [b1377] or ompC [b2215]

42. L-arginine transport via diffusion (extracellular to periplasm)
   L-Arginine [extracellular] ⇌ L-Arginine [periplasm]
   Genes: phoE [b0241] or ompF [b0929] or ompN [b1377] or ompC [b2215]

43. L-ascorbate transport via diffusion (extracellular to periplasm)
   L-Ascorbate [extracellular] ⇌ L-Ascorbate [periplasm]
   Genes: phoE [b0241] or ompF [b0929] or ompN [b1377] or ompC [b2215]

44. L-asparagine transport via diffusion (extracellular to periplasm)
   L-Asparagine [extracellular] ⇌ L-Asparagine [periplasm]
   Genes: phoE [b0241] or ompF [b0929] or ompN [b1377] or ompC [b2215]

45. arsenite transport via diffusion (extracellular to periplasm)
   arsenite [extracellular] ⇌ arsenite [periplasm]
   Genes: phoE [b0241] or ompF [b0929] or ompN [b1377] or ompC [b2215]

46. L-aspartate transport via diffusion (extracellular to periplasm)
   L-Aspartate [extracellular] ⇌ L-Aspartate [periplasm]
   Genes: phoE [b0241] or ompF [b0929] or ompN [b1377] or ompC [b2215]

47. beta-alanine transport via diffusion (extracellular to periplasm)
   beta-Alanine [extracellular] ⇌ beta-Alanine [periplasm]
   Genes: phoE [b0241] or ompF [b0929] or ompN [b1377] or ompC [b2215]

48. Biotin transport via diffusion (extracellular to periplasm)
   Biotin [extracellular] ⇌ Biotin [periplasm]
   Genes: ompC [b2215] or ompN [b1377] or phoE [b0241] or ompF [b0929]

49. butanesulfonate transport via diffusion (extracellular to periplasm)
   butanesulfonate [extracellular] ⇌ butanesulfonate [periplasm]
   Genes: phoE [b0241] or ompF [b0929] or ompN [b1377] or ompC [b2215]

50. Butyrate transport via diffusion (extracellular to periplasm)
   Butyrate (n-C4:0) [extracellular] ⇌ Butyrate (n-C4:0) [periplasm]
   Genes: phoE [b0241] or ompF [b0929] or ompN [b1377] or ompC [b2215]

51. calcium (Ca+2) transport via diffusion (extracellular to periplasm), EC 3.6.3.8
   Calcium [extracellular] ⇌ Calcium [periplasm]
   Genes: phoE [b0241] or ompF [b0929] or ompN [b1377] or ompC [b2215]

52. cadmium (Cd+2) transport via diffusion (extracellular to periplasm)
   Cadmium [extracellular] ⇌ Cadmium [periplasm]
   Genes: phoE [b0241] or ompF [b0929] or ompN [b1377] or ompC [b2215]

53. L-Cysteinylglycine transport via diffusion (extracellular to periplasm)
   Cys-Gly [extracellular] ⇌ Cys-Gly [periplasm]
   Genes: phoE [b0241] or ompF [b0929] or ompN [b1377] or ompC [b2215]

54. choline transport via diffusion (extracellular to periplasm)
   Choline [extracellular] ⇌ Choline [periplasm]
   Genes: phoE [b0241] or ompF [b0929] or ompN [b1377] or ompC [b2215]

55. chitobiose transport via diffusion (extracellular to periplasm)
   N,N'-diacetylchitobiose [extracellular] ⇌ N,N'-diacetylchitobiose [periplasm]
   Genes: ompC [b2215] or ompF [b0929] or ompN [b1377] or phoE [b0241]

56. citrate transport via diffusion (extracellular to periplasm)
   Citrate [extracellular] ⇌ Citrate [periplasm]
   Genes: phoE [b0241] or ompF [b0929] or ompN [b1377] or ompC [b2215]

57. chloride (Cl-1) transport via diffusion (extracellular to periplasm)
   Chloride [extracellular] ⇌ Chloride [periplasm]
   Genes: phoE [b0241] or ompF [b0929] or ompN [b1377] or ompC [b2215]

58. CMP transport via diffusion (extracellular to periplasm)
   CMP [extracellular] ⇌ CMP [periplasm]
   Genes: phoE [b0241] or ompF [b0929] or ompN [b1377] or ompC [b2215]

59. Chloramphenicol transport via diffusion (extracellular to periplasm)
   Chloramphenicol [extracellular] ⇌ Chloramphenicol [periplasm]
   Genes: ompN [b1377] or ompC [b2215] or ompF [b0929] or phoE [b0241]

60. CO2 transport via diffusion (extracellular to periplasm)
   CO2 [extracellular] ⇌ CO2 [periplasm]
   Genes: phoE [b0241] or ompF [b0929] or ompN [b1377] or ompC [b2215]

61. cobalt (Co+2) transport via diffusion (extracellular to periplasm)
   Co2+ [extracellular] ⇌ Co2+ [periplasm]
   Genes: phoE [b0241] or ompF [b0929] or ompN [b1377] or ompC [b2215]

62. D-carnitine transport via diffusion (extracellular to periplasm)
   D-Carnitine [extracellular] ⇌ D-Carnitine [periplasm]
   Genes: ompN [b1377] or ompC [b2215] or ompF [b0929] or phoE [b0241]

63. L-carnitine transport via diffusion (extracellular to periplasm)
   L-Carnitine [extracellular] ⇌ L-Carnitine [periplasm]
   Genes: phoE [b0241] or ompF [b0929] or ompN [b1377] or ompC [b2215]

64. cytosine transport via diffusion (extracellular to periplasm)
   Cytosine [extracellular] ⇌ Cytosine [periplasm]
   Genes: phoE [b0241] or ompF [b0929] or ompN [b1377] or ompC [b2215]

65. copper (Cu+2) transport via diffusion (extracellular to periplasm)
   Cu2+ [extracellular] ⇌ Cu2+ [periplasm]
   Genes: ompC [b2215] or phoE [b0241] or ompF [b0929] or ompN [b1377]

66. copper (Cu+1) transport via diffusion (extracellular to periplasm)
   Cu+ [extracellular] ⇌ Cu+ [periplasm]
   Genes: phoE [b0241] or ompF [b0929] or ompN [b1377] or ompC [b2215]

67. Cyanide transport via diffusion (extracellular to periplasm)
   Hydrogen cyanide [extracellular] ⇌ Hydrogen cyanide [periplasm]
   Genes: phoE [b0241] or ompF [b0929] or ompN [b1377] or ompC [b2215]

68. Cyanate transport via diffusion (extracellular to periplasm)
   Cyanate [extracellular] ⇌ Cyanate [periplasm]
   Genes: phoE [b0241] or ompF [b0929] or ompN [b1377] or ompC [b2215]

69. D-cysteine transport via diffusion (extracellular to periplasm)
   D-Cysteine [extracellular] ⇌ D-Cysteine [periplasm]
   Genes: phoE [b0241] or ompF [b0929] or ompN [b1377] or ompC [b2215]

70. L-cysteine transport via diffusion (extracellular to periplasm)
   L-Cysteine [extracellular] ⇌ L-Cysteine [periplasm]
   Genes: phoE [b0241] or ompF [b0929] or ompN [b1377] or ompC [b2215]

71. cytidine transport via diffusion (extracellular to periplasm)
   Cytidine [extracellular] ⇌ Cytidine [periplasm]
   Genes: phoE [b0241] or ompF [b0929] or ompN [b1377] or ompC [b2215]

72. D-lactate transport via diffusion (extracellular to periplasm)
   D-Lactate [extracellular] ⇌ D-Lactate [periplasm]
   Genes: phoE [b0241] or ompF [b0929] or ompN [b1377] or ompC [b2215]

73. D-Alanine transport via diffusion (extracellular to periplasm)
   D-Alanine [extracellular] ⇌ D-Alanine [periplasm]
   Genes: phoE [b0241] or ompF [b0929] or ompN [b1377] or ompC [b2215]

74. dAMP transport via diffusion (extracellular to periplasm)
   dAMP [extracellular] ⇌ dAMP [periplasm]
   Genes: phoE [b0241] or ompF [b0929] or ompN [b1377] or ompC [b2215]

75. 1,5-Diaminopentane transport via diffusion (extracellular to periplasm)
   1,5-Diaminopentane [extracellular] ⇌ 1,5-Diaminopentane [periplasm]
   Genes: phoE [b0241] or ompF [b0929] or ompN [b1377] or ompC [b2215]

76. Decanoate transport via diffusion (extracellular to periplasm)
   Decanoate (n-C10:0) [extracellular] ⇌ Decanoate (n-C10:0) [periplasm]
   Genes: phoE [b0241] or ompF [b0929] or ompN [b1377] or ompC [b2215]

77. dCMP transport via diffusion (extracellular to periplasm)
   dCMP [extracellular] ⇌ dCMP [periplasm]
   Genes: phoE [b0241] or ompF [b0929] or ompN [b1377] or ompC [b2215]

78. 2-dehydro-3-deoxy-D-gluconate transport via diffusion (extracellular to periplasm)
   2-Dehydro-3-deoxy-D-gluconate [extracellular] ⇌ 2-Dehydro-3-deoxy-D-gluconate [periplasm]
   Genes: ompF [b0929] or ompN [b1377] or ompC [b2215] or phoE [b0241]

79. dGMP transport via diffusion (extracellular to periplasm)
   dGMP [extracellular] ⇌ dGMP [periplasm]
   Genes: phoE [b0241] or ompF [b0929] or ompN [b1377] or ompC [b2215]

80. deoxyguanosine transport via diffusion (extracellular to periplasm)
   Deoxyguanosine [extracellular] ⇌ Deoxyguanosine [periplasm]
   Genes: phoE [b0241] or ompF [b0929] or ompN [b1377] or ompC [b2215]

81. Dihydroxyacetone transport via diffusion (extracellular to periplasm)
   Dihydroxyacetone [extracellular] ⇌ Dihydroxyacetone [periplasm]
   Genes: phoE [b0241] or ompF [b0929] or ompN [b1377] or ompC [b2215]

82. dIMP transport via diffusion (extracellular to periplasm)
   dIMP [extracellular] ⇌ dIMP [periplasm]
   Genes: phoE [b0241] or ompF [b0929] or ompN [b1377] or ompC [b2215]

83. deoxyinosine transport via diffusion (extracellular to periplasm)
   Deoxyinosine [extracellular] ⇌ Deoxyinosine [periplasm]
   Genes: phoE [b0241] or ompF [b0929] or ompN [b1377] or ompC [b2215]

84. Dimethyl sulfoxide transport via diffusion (extracellular to periplasm)
   Dimethyl sulfoxide [extracellular] ⇌ Dimethyl sulfoxide [periplasm]
   Genes: phoE [b0241] or ompF [b0929] or ompN [b1377] or ompC [b2215]

85. Dimethyl sulfide transport via diffusion (extracellular to periplasm)
   Dimethyl sulfide [extracellular] ⇌ Dimethyl sulfide [periplasm]
   Genes: phoE [b0241] or ompF [b0929] or ompN [b1377] or ompC [b2215]

86. dopamine transport via diffusion (extracellular to periplasm)
   Dopamine [extracellular] ⇌ Dopamine [periplasm]
   Genes: phoE [b0241] or ompF [b0929] or ompN [b1377] or ompC [b2215]

87. Doxorubicin transport via diffusion (extracellular to periplasm)
   doxorubicin [extracellular] ⇌ doxorubicin [periplasm]
   Genes: ompN [b1377] or ompC [b2215] or ompF [b0929] or phoE [b0241]

88. D-serine transport via diffusion (extracellular to periplasm)
   D-Serine [extracellular] ⇌ D-Serine [periplasm]
   Genes: phoE [b0241] or ompF [b0929] or ompN [b1377] or ompC [b2215]

89. dTMP transport via diffusion (extracellular to periplasm)
   dTMP [extracellular] ⇌ dTMP [periplasm]
   Genes: phoE [b0241] or ompF [b0929] or ompN [b1377] or ompC [b2215]

90. dUMP transport via diffusion (extracellular to periplasm)
   dUMP [extracellular] ⇌ dUMP [periplasm]
   Genes: phoE [b0241] or ompF [b0929] or ompN [b1377] or ompC [b2215]

91. ethanolamine transport via diffusion (extracellular)
   Ethanolamine [extracellular] ⇌ Ethanolamine [periplasm]
   Genes: phoE [b0241] or ompF [b0929] or ompN [b1377] or ompC [b2215]

92. ethanesulfonate transport via diffusion (extracellular to periplasm)
   ethanesulfonate [extracellular] ⇌ ethanesulfonate [periplasm]
   Genes: phoE [b0241] or ompF [b0929] or ompN [b1377] or ompC [b2215]

93. ethanol transport via diffusion (extracellular to periplasm)
   Ethanol [extracellular] ⇌ Ethanol [periplasm]
   Genes: phoE [b0241] or ompF [b0929] or ompN [b1377] or ompC [b2215]

94. fructose 6-phosphate transport via diffusion (extracellular to periplasm)
   D-Fructose 6-phosphate [extracellular] ⇌ D-Fructose 6-phosphate [periplasm]
   Genes: phoE [b0241] or ompF [b0929] or ompN [b1377] or ompC [b2215]

95. formaldehyde transport via diffusion (extracellular to periplasm)
   Formaldehyde [extracellular] ⇌ Formaldehyde [periplasm]
   Genes: phoE [b0241] or ompF [b0929] or ompN [b1377] or ompC [b2215]

96. iron (II) transport via diffusion (extracellular to periplasm)
   Fe2+ [extracellular] ⇌ Fe2+ [periplasm]
   Genes: phoE [b0241] or ompF [b0929] or ompN [b1377] or ompC [b2215]

97. iron (III) transport via diffusion (extracellular to periplasm)
   Fe3+ [extracellular] ⇌ Fe3+ [periplasm]
   Genes: phoE [b0241] or ompF [b0929] or ompN [b1377] or ompC [b2215]

98. formate transport via diffusion (extracellular to periplasm)
   Formate [extracellular] ⇌ Formate [periplasm]
   Genes: phoE [b0241] or ompF [b0929] or ompN [b1377] or ompC [b2215]

99. fructoselysine transporter via diffusion (extracellular)
   fructoselysine [extracellular] ⇌ fructoselysine [periplasm]
   Genes: phoE [b0241] or ompF [b0929] or ompN [b1377] or ompC [b2215]

100. D-fructuronate transport via diffusion (extracellular)
   D-Fructuronate [extracellular] ⇌ D-Fructuronate [periplasm]
   Genes: phoE [b0241] or ompF [b0929] or ompN [b1377] or ompC [b2215]

101. D-fructose transport via diffusion (extracellular to periplasm)
   D-Fructose [extracellular] ⇌ D-Fructose [periplasm]
   Genes: phoE [b0241] or ompF [b0929] or ompN [b1377] or ompC [b2215]

102. L-fucose transport via diffusion (extracellular to periplasm)
   L-Fucose [extracellular] ⇌ L-Fucose [periplasm]
   Genes: phoE [b0241] or ompF [b0929] or ompN [b1377] or ompC [b2215]

103. Fumarate transport via diffusion (extracellular to periplasm)
   Fumarate [extracellular] ⇌ Fumarate [periplasm]
   Genes: phoE [b0241] or ompF [b0929] or ompN [b1377] or ompC [b2215]

104. Fusidic acid transport via diffusion (extracellular to periplasm)
   fusidic acid [extracellular] ⇌ fusidic acid [periplasm]
   Genes: ompN [b1377] or ompC [b2215] or ompF [b0929] or phoE [b0241]

105. D-glucose 1-phosphate transport via diffusion
   D-Glucose 1-phosphate [extracellular] ⇌ D-Glucose 1-phosphate [periplasm]
   Genes: phoE [b0241] or ompF [b0929] or ompN [b1377] or ompC [b2215]

106. glycero-3-phosphocholine transport via diffusion (extracellular to periplasm)
   sn-Glycero-3-phosphocholine [extracellular] ⇌ sn-Glycero-3-phosphocholine [periplasm]
   Genes: phoE [b0241] or ompF [b0929] or ompN [b1377] or ompC [b2215]

107. glycero-3-phosphoethanolamine transport via diffusion (extracellular to periplasm)
   sn-Glycero-3-phosphoethanolamine [extracellular] ⇌ sn-Glycero-3-phosphoethanolamine [periplasm]
   Genes: ompF [b0929] or ompN [b1377] or ompC [b2215] or phoE [b0241]

108. glycerophoglycerol transport via diffusion (extracellular to periplasm)
   Glycerophosphoglycerol [extracellular] ⇌ Glycerophosphoglycerol [periplasm]
   Genes: phoE [b0241] or ompF [b0929] or ompN [b1377] or ompC [b2215]

109. glycero-3-phospho-1-inositol transport via diffusion (extracellular to periplasm)
   sn-Glycero-3-phospho-1-inositol [extracellular] ⇌ sn-Glycero-3-phospho-1-inositol [periplasm]
   Genes: phoE [b0241] or ompF [b0929] or ompN [b1377] or ompC [b2215]

110. glycerophosphserine transport via diffusion (extracellular to periplasm)
   Glycerophosphoserine [extracellular] ⇌ Glycerophosphoserine [periplasm]
   Genes: phoE [b0241] or ompF [b0929] or ompN [b1377] or ompC [b2215]

111. glucose 6-phosphate transport via diffusion (extracellular to periplasm)
   D-Glucose 6-phosphate [extracellular] ⇌ D-Glucose 6-phosphate [periplasm]
   Genes: phoE [b0241] or ompF [b0929] or ompN [b1377] or ompC [b2215]

112. D-galactose 1-phosphate transport via diffusion (extracellular to periplasm)
   alpha-D-Galactose 1-phosphate [extracellular] ⇌ alpha-D-Galactose 1-phosphate [periplasm]
   Genes: phoE [b0241] or ompF [b0929] or ompN [b1377] or ompC [b2215]

113. beta D-galactose transport via diffusion (extracellular to periplasm)
   beta D-Galactose [extracellular] ⇌ beta D-Galactose [periplasm]
   Genes: phoE [b0241] or ompF [b0929] or ompN [b1377] or ompC [b2215]

114. L-galactonate transport via diffusion (extracellular to periplasm)
   L-Galactonate [extracellular] ⇌ L-Galactonate [periplasm]
   Genes: ompC [b2215] or ompN [b1377] or ompF [b0929] or phoE [b0241]

115. D-galactonate transport via diffusion (extracellular to periplasm)
   D-Galactonate [extracellular] ⇌ D-Galactonate [periplasm]
   Genes: phoE [b0241] or ompF [b0929] or ompN [b1377] or ompC [b2215]

116. D-galactarte transport via diffusion (extracellular to periplasm)
   D-Galactarate [extracellular] ⇌ D-Galactarate [periplasm]
   Genes: phoE [b0241] or ompF [b0929] or ompN [b1377] or ompC [b2215]

117. Galactitol transport via diffusion (extracellular to periplasm)
   Galactitol [extracellular] ⇌ Galactitol [periplasm]
   Genes: phoE [b0241] or ompF [b0929] or ompN [b1377] or ompC [b2215]

118. D-galacturonate transport via diffusion (extracellular to periplasm)
   D-Galacturonate [extracellular] ⇌ D-Galacturonate [periplasm]
   Genes: phoE [b0241] or ompF [b0929] or ompN [b1377] or ompC [b2215]

119. D-galactose transport via diffusion (extracellular to periplasm)
   D-Galactose [extracellular] ⇌ D-Galactose [periplasm]
   Genes: phoE [b0241] or ompF [b0929] or ompN [b1377] or ompC [b2215]

120. D-glucosamine 6-phosphate transport via diffusion (extracellular to periplasm)
   D-Glucosamine 6-phosphate [extracellular] ⇌ D-Glucosamine 6-phosphate [periplasm]
   Genes: phoE [b0241] or ompF [b0929] or ompN [b1377] or ompC [b2215]

121. D-glucosamine transport via diffusion (extracellular to periplasm)
   D-Glucosamine [extracellular] ⇌ D-Glucosamine [periplasm]
   Genes: phoE [b0241] or ompF [b0929] or ompN [b1377] or ompC [b2215]

122. gamma-butyrobetaine transport via diffusion (extracellular to periplasm)
   gamma-butyrobetaine [extracellular] ⇌ gamma-butyrobetaine [periplasm]
   Genes: phoE [b0241] or ompF [b0929] or ompN [b1377] or ompC [b2215]

123. GDP transport via diffusion (extracellular to periplasm)
   GDP [extracellular] ⇌ GDP [periplasm]
   Genes: ompN [b1377] or ompC [b2215] or ompF [b0929] or phoE [b0241]

124. D-gluconate transport via diffusion (extracellular to periplasm)
   D-Gluconate [extracellular] ⇌ D-Gluconate [periplasm]
   Genes: phoE [b0241] or ompF [b0929] or ompN [b1377] or ompC [b2215]

125. D-glucarate transport via diffusion (extracellular to periplasm)
   D-Glucarate [extracellular] ⇌ D-Glucarate [periplasm]
   Genes: phoE [b0241] or ompF [b0929] or ompN [b1377] or ompC [b2215]

126. D-glucuronate 1-phosphate transport via diffusion (extracellular to periplasm)
   D-Glucuronate 1-phosphate [extracellular] ⇌ D-Glucuronate 1-phosphate [periplasm]
   Genes: phoE [b0241] or ompF [b0929] or ompN [b1377] or ompC [b2215]

127. D-glucuronat transport via diffusion (extracellular to periplasm)
   D-Glucuronate [extracellular] ⇌ D-Glucuronate [periplasm]
   Genes: phoE [b0241] or ompF [b0929] or ompN [b1377] or ompC [b2215]

128. glucose transport via diffusion (extracellular to periplasm)
   D-Glucose [extracellular] ⇌ D-Glucose [periplasm]
   Genes: phoE [b0241] or ompF [b0929] or ompN [b1377] or ompC [b2215]

129. L-glutamine transport via diffusion (extracellular to periplasm)
   L-Glutamine [extracellular] ⇌ L-Glutamine [periplasm]
   Genes: phoE [b0241] or ompF [b0929] or ompN [b1377] or ompC [b2215]

130. L-glutamate transport via diffusion (extracellular to periplasm)
   L-Glutamate [extracellular] ⇌ L-Glutamate [periplasm]
   Genes: phoE [b0241] or ompF [b0929] or ompN [b1377] or ompC [b2215]

131. Glyceraldehyde transport via diffusion (extracellular to periplasm)
   D-Glyceraldehyde [extracellular] ⇌ D-Glyceraldehyde [periplasm]
   Genes: phoE [b0241] or ompF [b0929] or ompN [b1377] or ompC [b2215]

132. Glycine betaine transport via diffusion (extracellular to periplasm)
   Glycine betaine [extracellular] ⇌ Glycine betaine [periplasm]
   Genes: phoE [b0241] or ompF [b0929] or ompN [b1377] or ompC [b2215]

133. Glycerol-2-phosphate transport via diffusion (extracellular to periplasm)
   Glycerol 2-phosphate [extracellular] ⇌ Glycerol 2-phosphate [periplasm]
   Genes: ompC [b2215] or phoE [b0241] or ompF [b0929] or ompN [b1377]

Subsystem: Transport, Outer Membrane Porin